Histidine metabolism in Homo sapiens
Subsystem of blankName (saracardoso/Metabolic_Models), a genome-scale metabolic model of Homo sapiens. It holds 15 reactions and 45 genes.

reaction | equation | compartment | EC | gene rule | PMID
MAR04658 | 5-formiminotetrahydrofolate + glutamate => H+ + N-formimino-L-glutamate + THF | cytosol | 2.1.2.5 | FTCD | 10773664, 13672973, 14697341, 15272307, 7050870, 9677387 Closed in the default model.
MAR04606: Formation of homocarnosine | 4-aminobutyrate + ATP + histidine => AMP + H+ + homocarnosine + PPi | cytosol | 6.3.2.11 | CARNS1 | 448355, 487087 Closed in the default model.
MAR04607: Hydrolysis of homocarnosine | H2O + homocarnosine => 4-aminobutyrate + histidine | cytosol | 3.4.13.18, 3.4.13.20 | CNDP2 or CNDP1 | 2334521, 4026801 Closed in the default model.
MAR04428 | H+ + histidine => CO2 + histamine | cytosol | 4.1.1.22, 4.1.1.28 | DDC or HDC | 11513473, 6778871
MAR04429 | histamine + SAM => H+ + N-methylhistamine + SAH | cytosol | 2.1.1.8 | HNMT | -
MAR04430 | H2O + N-methylhistamine + O2 => H+ + H2O2 + methylimidazole-acetaldehyde + NH3 | cytosol | 1.4.3.4 | AOC1 or MAOB or AOC3 or AOC2 or MAOA | -
MAR04431 | H2O + methylimidazole-acetaldehyde + NAD+ => 2 H+ + methylimidazoleacetic acid + NADH | cytosol | 1.2.1.5 | ALDH3B1 or ALDH3A1 or ALDH3B2 or ALDH1A3 | -
MAR08783 | H2O + histamine + O2 => H+ + H2O2 + imidazole-4-acetaldehyde + NH3 | cytosol | 1.4.3.6, 1.4.3.21, 1.4.3.22 | AOC1 or AOC3 or AOC2 | -
MAR08784 | H2O + imidazole-4-acetaldehyde + NAD+ => 2 H+ + imidazole-4-acetate + NADH | cytosol | 1.2.1.3 | ALDH3A2 or ALDH2 or ALDH1B1 or ALDH9A1 or ALDH7A1 | -
MAR04437 | histidine => H+ + NH3 + urocanate | cytosol | 4.3.1.3 | HAL | 9432011
MAR04712 | H2O + urocanate => 4-imidazolone-5-propanoate | cytosol | 4.2.1.49 | UROC1 | 14702039 Closed in the default model.
MAR04660 | 4-imidazolone-5-propanoate + H2O => H+ + N-formimino-L-glutamate | cytosol | 3.5.2.7 | AMDHD1 | 13739526, 13914653 Closed in the default model.
MAR09939: Formation of Methyl-Histidine | histidine + SAM <=> H+ + SAH + 3-Methylhistidine | cytosol | 2.1.1.- | - | 21962087
MAR05338 | acetyl-CoA + S-[2-carboxy-1-(1H-imidazol-4-yl)ethyl]-L-cysteine => CoA + H+ + N-acetyl-S-[2-carboxy-1-(1H-imidazol-4-yl)ethyl]-L-cysteine | cytosol | 2.3.1.199 | ELOVL5 or ELOVL1 or ELOVL4 or ELOVL3 or ELOVL7 or ELOVL6 or ELOVL2 | 8898873, 11669511 Closed in the default model.
MAR05339 | H2O + N-acetyl-S-[2-carboxy-1-(1H-imidazol-4-yl)ethyl]-L-cysteine => acetate + S-[2-carboxy-1-(1H-imidazol-4-yl)ethyl]-L-cysteine | cytosol | 3.5.1.- | SIRT2 or SIRT6 or ACER3 or SIRT1 or SIRT5 or OARD1 or ACY3 or MACROD1 or NAAA or SIRT3 or NTAQ1 or NTAN1 or MACROD2 or SIRT7 | 11669511, 8898873 Closed in the default model.

Genes: CARNS1, CNDP2, CNDP1, DDC, HDC, HNMT, AOC1, MAOB, AOC3, AOC2, MAOA, ALDH3B1, ALDH3A1, ALDH3B2, ALDH1A3, HAL, FTCD, AMDHD1, UROC1, ELOVL5, ELOVL1, ELOVL4, ELOVL3, ELOVL7, ELOVL6, ELOVL2, SIRT2, SIRT6, ACER3, SIRT1, SIRT5, OARD1, ACY3, MACROD1, NAAA, SIRT3, NTAQ1, NTAN1, MACROD2, SIRT7, ALDH3A2, ALDH2, ALDH1B1, ALDH9A1, ALDH7A1